# Polyketide sugar unit biosynthesis - Streptacidiphilus sp. PB12-B1b
KEGG pathway stpz00523
Organism: Streptacidiphilus sp. PB12-B1b (Prokaryotes > Bacteria > Actinomycetota > Kitasatosporales)
The steps and any description are KEGG's general ones. This genome's genes are matched to them by orthology.
Only part of this genome's gene assignments is listed here.
Class: Metabolism > Metabolism of terpenoids and polyketides

Reactions:
* dTDP-glucose => dTDP-4-oxo-6-deoxy-D-glucose. dTDP-glucose <=> dTDP-4-oxo-6-deoxy-D-glucose + H2O (R06513, EC 4.2.1.46). Catalysed by dTDP-glucose 4,6-dehydratase: rfbB (GXW83_30185).
